A KEGG organism pathway
Organism: Methanothermobacter marburgensis (Prokaryotes > Archaea > Methanobacteriota > Methanothermobacter) (part 2 of 2)
Derived from the reference map by orthology, which does not show that the pathway is active here.

Reaction sequence 8
(3) D-Ribulose 5-phosphate <=> D-Ribose 5-phosphate. D-Ribose 5-phosphate <=> D-Ribulose 5-phosphate (R01056, EC 5.3.1.6). Catalysed by ribose 5-phosphate isomerase A: rpiA (MTBMA_c09880).

Reaction sequence 9 (genes listed for only part of it)
(1) Acetyl-CoA <=> Pyruvate. Reaction R01196 (porA1, porB1, porD, porC, porA2, korA, porB2, korB), as in step 1 of reaction sequence 4.
(2) Pyruvate <=> Phosphoenolpyruvate. ATP + Pyruvate + H2O <=> AMP + Phosphoenolpyruvate + Orthophosphate (R00199, EC 2.7.9.2). Catalysed by pyruvate, water dikinase: ppsA2 (MTBMA_c15010).
(3) Phosphoenolpyruvate <=> Oxaloacetate. Orthophosphate + Oxaloacetate <=> H2O + Phosphoenolpyruvate + CO2 (R00345, EC 4.1.1.31). Catalysed by phosphoenolpyruvate carboxylase: ppcA (MTBMA_c13290).
Alternative to steps 2-3: Pyruvate <=> Oxaloacetate. Reaction R00344 (pycA, pycB), as in step 2 of reaction sequence 4.
(4) Oxaloacetate <=> (S)-Malate. Reaction R00342 (mdh), as in step 3 of reaction sequence 4.
(5) (S)-Malate <=> Fumarate. Reaction R01082 (MTBMA_c03100, fumA2, fumA1, MTBMA_c14990), as in step 4 of reaction sequence 4.
(6) Fumarate <=> Succinate. Reaction R02164 or R00402. No gene is listed for this step.
(7) Succinate <=> Succinyl-CoA. Reaction R00405 (sucD, sucC), as in step 6 of reaction sequence 4.
(8) Succinyl-CoA <=> 2-Oxoglutarate. Reaction R01197 (porA2, korA, porB2, korB, korD, korC), as in step 7 of reaction sequence 4.
(9) 2-Oxoglutarate <=> Isocitrate. Reaction R00267. No gene is listed for this step.
(10) Isocitrate <=> cis-Aconitate. Reaction R01900. No gene is listed for this step.
(11) cis-Aconitate <=> Citrate. Reaction R01325. No gene is listed for this step.
(12) Citrate <=> (3S)-Citryl-CoA. Reaction R01322. No gene is listed for this step.
(13) (3S)-Citryl-CoA <=> Oxaloacetate + Acetyl-CoA. Reaction R00354. No gene is listed for this step.

Reaction sequence 10 (genes listed for only part of it)
(1) Sirohydrochlorin <=> Nickel-sirohydrochlorin. Sirohydrochlorin + Nickel(2+) <=> Nickel-sirohydrochlorin + 2 H+ (R11626, EC 4.99.1.11). Catalysed by sirohydrochlorin cobalto/nickelchelatase: cbiX (MTBMA_c17830).
(2) Nickel-sirohydrochlorin <=> Nickel-sirohydrochlorin a,c-diamide. Reaction R11627. No gene is listed for this step.
(3) Nickel-sirohydrochlorin a,c-diamide <=> 15,17(3)-Seco-F430-17(3)-acid. ATP + Nickel-sirohydrochlorin a,c-diamide + 3 Reduced acceptor + H2O <=> ADP + Orthophosphate + 15,17(3)-Seco-F430-17(3)-acid + 3 Acceptor (R11628, EC 6.3.3.7). Catalysed by Ni-sirohydrochlorin a,c-diamide reductive cyclase subunit CfbC: nifH2 (MTBMA_c10230); Ni-sirohydrochlorin a,c-diamide reductive cyclase subunit CfbD: MTBMA_c01050.
(4) 15,17(3)-Seco-F430-17(3)-acid <=> Coenzyme F430. 15,17(3)-Seco-F430-17(3)-acid + ATP <=> Coenzyme F430 + ADP + Orthophosphate (R11629, EC 6.4.1.9). Catalysed by coenzyme F430 synthetase: murF (MTBMA_c12680).

Further reactions
Acetoacetyl-CoA <=> Acetyl-CoA. 2 Acetyl-CoA <=> CoA + Acetoacetyl-CoA (R00238, EC 2.3.1.9). Catalysed by acetyl-CoA C-acetyltransferase: atoB (MTBMA_c11890).
2-Hydroxymuconate <=> gamma-Oxalocrotonate (R03966, EC 5.3.2.6). Catalysed by 4-oxalocrotonate tautomerase: MTBMA_c01920.
2-Hydroxy-5-methyl-cis,cis-muconate <=> 2-Oxo-5-methyl-cis-muconate (R05389, EC 5.3.2.6). Catalysed by 4-oxalocrotonate tautomerase: MTBMA_c01920.
3-Phospho-D-glycerate <=> 3-Phospho-D-glyceroyl phosphate. ATP + 3-Phospho-D-glycerate <=> ADP + 3-Phospho-D-glyceroyl phosphate (R01512, EC 2.7.2.3). Catalysed by phosphoglycerate kinase: pgk2 (MTBMA_c14290).
3-Phospho-D-glyceroyl phosphate <=> D-Glyceraldehyde 3-phosphate. D-Glyceraldehyde 3-phosphate + Orthophosphate + NAD+ <=> 3-Phospho-D-glyceroyl phosphate + NADH + H+ (R01061, EC 1.2.1.59). Catalysed by glyceraldehyde-3-phosphate dehydrogenase (NAD(P)+) (phosphorylating): gap (MTBMA_c13910).
3-Phospho-D-glyceroyl phosphate <=> D-Glyceraldehyde 3-phosphate. D-Glyceraldehyde 3-phosphate + Orthophosphate + NADP+ <=> 3-Phospho-D-glyceroyl phosphate + NADPH + H+ (R01063, EC 1.2.1.59). Catalysed by glyceraldehyde-3-phosphate dehydrogenase (NAD(P)+) (phosphorylating): gap.
D-Glyceraldehyde 3-phosphate <=> Glycerone phosphate (R01015, EC 5.3.1.1). Catalysed by triosephosphate isomerase (TIM): tpi (MTBMA_c14280).
D-Glyceraldehyde 3-phosphate + Glycerone phosphate <=> D-Fructose 1,6-bisphosphate. D-Fructose 1,6-bisphosphate <=> Glycerone phosphate + D-Glyceraldehyde 3-phosphate (R01068, EC 4.1.2.13). Catalysed by fructose 1,6-bisphosphate aldolase/phosphatase: MTBMA_c02650; fructose-bisphosphate aldolase / 2-amino-3,7-dideoxy-D-threo-hept-6-ulosonate synthase: fbaB (MTBMA_c09600).
D-Fructose 1,6-bisphosphate <=> D-Fructose 6-phosphate. D-Fructose 1,6-bisphosphate + H2O <=> D-Fructose 6-phosphate + Orthophosphate (R00762, EC 3.1.3.11). Catalysed by fructose 1,6-bisphosphate aldolase/phosphatase: MTBMA_c02650.
Glycine <=> L-Serine. 5,10-Methylenetetrahydrofolate + Glycine + H2O <=> Tetrahydrofolate + L-Serine (R00945, EC 2.1.2.1). Catalysed by glycine hydroxymethyltransferase: glyA (MTBMA_c17670).
2-Phospho-D-glycerate <=> Phosphoenolpyruvate. 2-Phospho-D-glycerate <=> Phosphoenolpyruvate + H2O (R00658, EC 4.2.1.11). Catalysed by enolase 1/2/3: eno (MTBMA_c05320).
Phenylacetic acid <=> Phenylacetyl-CoA. ATP + Phenylacetic acid + CoA <=> AMP + Diphosphate + Phenylacetyl-CoA (R02539, EC 6.2.1.30). Catalysed by phenylacetate-CoA ligase: MTBMA_c04250, MTBMA_c06120.
CO2 <=> Formate. Formate + NADP+ <=> CO2 + NADPH + H+ (R00134, EC 1.17.1.10). Catalysed by formate dehydrogenase (NADP+) alpha subunit: fdhA1 (MTBMA_c01380).
Acetyl-CoA + Tetrahydrofolate <=> CO + 5-Methyltetrahydrofolate. Tetrahydrofolate + Acetyl-CoA <=> 5-Methyltetrahydrofolate + CoA + CO (R10243, EC 2.1.1.258, 2.3.1.169). Catalysed by acetyl-CoA decarbonylase/synthase, CODH/ACS complex subunit delta: cdhD; acetyl-CoA decarbonylase/synthase, CODH/ACS complex subunit gamma: cdhE.
L-Aspartate <=> 4-Phospho-L-aspartate. ATP + L-Aspartate <=> ADP + 4-Phospho-L-aspartate (R00480, EC 2.7.2.4). Catalysed by aspartate kinase: lysC (MTBMA_c11980).
4-Phospho-L-aspartate <=> L-Aspartate 4-semialdehyde. L-Aspartate 4-semialdehyde + Orthophosphate + NADP+ <=> 4-Phospho-L-aspartate + NADPH + H+ (R02291, EC 1.2.1.11). Catalysed by aspartate-semialdehyde dehydrogenase: asd (MTBMA_c11950).
Acetylene <=> Ethylene. Acetylene + Reduced ferredoxin + 2 H+ + ATP + H2O <=> Ethylene + Oxidized ferredoxin + ADP + Orthophosphate (R05496, EC 1.18.6.1). Catalysed by nitrogenase molybdenum-iron protein alpha chain: nifD (MTBMA_c01490); nitrogenase iron protein NifH: nifH1 (MTBMA_c01460); nitrogenase molybdenum-iron protein beta chain: nifK1 (MTBMA_c01500).
Phosphoenolpyruvate <=> Enolpyruvoyl-2-diphospho-5'-guanosine. Phosphoenolpyruvate + GTP <=> Enolpyruvoyl-2-diphospho-5'-guanosine + Diphosphate (R12646, EC 2.7.7.105). Catalysed by 2-phospho-L-lactate/phosphoenolpyruvate guanylyltransferase: cofC.
Enolpyruvoyl-2-diphospho-5'-guanosine + 7,8-Didemethyl-8-hydroxy-5-deazariboflavin <=> Dehydro coenzyme F420-0. Enolpyruvoyl-2-diphospho-5'-guanosine + 7,8-Didemethyl-8-hydroxy-5-deazariboflavin <=> GMP + Dehydro coenzyme F420-0 (R12648, EC 2.7.8.28). Catalysed by LPPG:FO 2-phospho-L-lactate transferase: cofD.
Pyruvate <=> Acetyl-CoA. Pyruvate + CoA + NAD+ <=> Acetyl-CoA + CO2 + NADH + H+ (R00209, EC 1.2.1.104). Catalysed by dihydrolipoyl dehydrogenase: MTBMA_c02310.
2-Oxoglutarate <=> Succinyl-CoA. 2-Oxoglutarate + CoA + NAD+ <=> Succinyl-CoA + CO2 + NADH + H+ (R08549, EC 1.2.1.105). Catalysed by dihydrolipoyl dehydrogenase: MTBMA_c02310.
L-Glutamate <=> L-Glutamyl-tRNA(Glu). tRNA(Glu) + L-Glutamate + ATP <=> L-Glutamyl-tRNA(Glu) + Diphosphate + AMP (R05578, EC 6.1.1.17). Catalysed by glutamyl-tRNA synthetase: gltX (MTBMA_c05400).
L-Glutamyl-tRNA(Glu) <=> (S)-4-Amino-5-oxopentanoate. L-Glutamyl-tRNA(Glu) + NADPH + H+ <=> (S)-4-Amino-5-oxopentanoate + tRNA(Glu) + NADP+ (R04109, EC 1.2.1.70). Catalysed by glutamyl-tRNA reductase: hemA (MTBMA_c13940).
(S)-4-Amino-5-oxopentanoate <=> 5-Aminolevulinate. 5-Aminolevulinate <=> (S)-4-Amino-5-oxopentanoate (R02272, EC 5.4.3.8). Catalysed by glutamate-1-semialdehyde 2,1-aminomutase: hemL (MTBMA_c06770).
5-Aminolevulinate <=> Porphobilinogen. 2 5-Aminolevulinate <=> Porphobilinogen + 2 H2O (R00036, EC 4.2.1.24). Catalysed by porphobilinogen synthase: hemB (MTBMA_c11390).
Porphobilinogen <=> Hydroxymethylbilane. 4 Porphobilinogen + H2O <=> Hydroxymethylbilane + 4 Ammonia (R00084, EC 2.5.1.61). Catalysed by hydroxymethylbilane synthase: hemC (MTBMA_c12690).
Hydroxymethylbilane <=> Uroporphyrinogen III. Hydroxymethylbilane <=> Uroporphyrinogen III + H2O (R03165, EC 4.2.1.75). Catalysed by uroporphyrinogen-III synthase: hemD (MTBMA_c06170).
Uroporphyrinogen III <=> Precorrin 2. 2 S-Adenosyl-L-methionine + Uroporphyrinogen III <=> 2 S-Adenosyl-L-homocysteine + Precorrin 2 (R03194, EC 2.1.1.107). Catalysed by uroporphyrin-III C-methyltransferase: cysG1 (MTBMA_c06180).
3-Phospho-D-glycerate <=> 3-Phosphonooxypyruvate. 3-Phospho-D-glycerate + NAD+ <=> 3-Phosphonooxypyruvate + NADH + H+ (R01513, EC 1.1.1.95). Catalysed by D-3-phosphoglycerate dehydrogenase / 2-oxoglutarate reductase: serA (MTBMA_c13560).
D-Ribose 5-phosphate <=> 5-Phospho-alpha-D-ribose 1-diphosphate. ATP + D-Ribose 5-phosphate <=> AMP + 5-Phospho-alpha-D-ribose 1-diphosphate (R01049, EC 2.7.6.1). Catalysed by ribose-phosphate pyrophosphokinase: prs (MTBMA_c11800).
L-Serine <=> 5,10-Methylenetetrahydromethanopterin. L-Serine + 5,6,7,8-Tetrahydromethanopterin <=> 5,10-Methylenetetrahydromethanopterin + Glycine + H2O (R09099, EC 2.1.2.1). Catalysed by glycine hydroxymethyltransferase: glyA.
2-Phospho-D-glycerate <=> 3-Phospho-D-glycerate (R01518, EC 5.4.2.12). Catalysed by 2,3-bisphosphoglycerate-independent phosphoglycerate mutase: pgm (MTBMA_c01770), MTBMA_c08130.
4-Hydroxybenzoate <=> Phenol. 4-Hydroxybenzoate <=> Phenol + CO2 (R01238, EC 4.1.1.61). Catalysed by flavin prenyltransferase: MTBMA_c05970.
Formate <=> CO2. Formate + Coenzyme F420 <=> CO2 + Reduced coenzyme F420 (R10797, EC 1.17.98.3). Catalysed by formate dehydrogenase (coenzyme F420) beta subunit: fdhB; formate dehydrogenase (coenzyme F420) alpha subunit: fdhA2.
Formylmethanofuran <=> Formate. Formylmethanofuran + H2O <=> Formate + Methanofuran (R08060, EC 1.2.7.12). Catalysed by formylmethanofuran dehydrogenase subunit A: fwdA; formylmethanofuran dehydrogenase subunit B: fwdB, fmdB; formylmethanofuran dehydrogenase subunit C: fwdC, fmdC; formylmethanofuran dehydrogenase subunit D: fwdD; 4Fe-4S ferredoxin: fwdH; 4Fe-4S ferredoxin: fwdF, MTBMA_c13130; 4Fe-4S ferredoxin: fwdG; formylmethanofuran dehydrogenase subunit E: fmdE, MTBMA_c17360.
Links Coenzyme M + 5-Methyl-H4SPT and 2-(Methylthio)ethanesulfonate + Tetrahydrosarcinapterin. 5-Methyl-H4SPT + Coenzyme M + 2 Sodium cation(side 1) <=> Tetrahydrosarcinapterin + 2-(Methylthio)ethanesulfonate + 2 Sodium cation(side 2) (R12291, EC 7.2.1.4). Catalysed by tetrahydromethanopterin S-methyltransferase subunit A: MTBMA_c14500, mtrA; tetrahydromethanopterin S-methyltransferase subunit B: mtrB; tetrahydromethanopterin S-methyltransferase subunit C: mtrC1; tetrahydromethanopterin S-methyltransferase subunit D: mtrD; tetrahydromethanopterin S-methyltransferase subunit E: mtrE; tetrahydromethanopterin S-methyltransferase subunit F: mtrF; tetrahydromethanopterin S-methyltransferase subunit G: mtrG; tetrahydromethanopterin S-methyltransferase subunit H: mtrH.
Formaldehyde <=> 5,10-Methylenetetrahydromethanopterin. 5,6,7,8-Tetrahydromethanopterin + Formaldehyde <=> 5,10-Methylenetetrahydromethanopterin + H2O (R08058, EC 4.2.1.147). Catalysed by bifunctional enzyme Fae/Hps: fae_hps.
Methylamine <=> N-Methyl-L-glutamate. Methylamine + L-Glutamate <=> Ammonia + N-Methyl-L-glutamate (R01586, EC 2.1.1.21). Catalysed by methylamine---glutamate N-methyltransferase subunit A: MTBMA_c06420; methylamine---glutamate N-methyltransferase subunit B: MTBMA_c06430; methylamine---glutamate N-methyltransferase subunit C: MTBMA_c06450.
Coenzyme F420 <=> Reduced coenzyme F420. Coenzyme F420 + Hydrogen <=> Reduced coenzyme F420 (R03025, EC 1.12.98.1). Catalysed by coenzyme F420 hydrogenase subunit alpha: frhA (MTBMA_c16860); coenzyme F420 hydrogenase subunit beta: MTBMA_c06440, frhB (MTBMA_c16830); coenzyme F420 hydrogenase subunit delta: frhD (MTBMA_c16850); coenzyme F420 hydrogenase subunit gamma: frhG (MTBMA_c16840).
L-Aspartate 4-semialdehyde <=> (2S,4S)-4-Hydroxy-2,3,4,5-tetrahydrodipicolinate. L-Aspartate 4-semialdehyde + Pyruvate <=> (2S,4S)-4-Hydroxy-2,3,4,5-tetrahydrodipicolinate + H2O (R10147, EC 4.3.3.7). Catalysed by 4-hydroxy-tetrahydrodipicolinate synthase: dapA (MTBMA_c11970).
Ammonia <=> L-Glutamine. ATP + L-Glutamate + Ammonia <=> ADP + Orthophosphate + L-Glutamine (R00253, EC 6.3.1.2). Catalysed by glutamine synthetase: glnA (MTBMA_c01570).
Nitrogen <=> Ammonia. 16 ATP + Nitrogen + 8 Reduced ferredoxin + 8 H+ + 16 H2O <=> 16 Orthophosphate + 16 ADP + 8 Oxidized ferredoxin + 2 Ammonia + Hydrogen (R05185, EC 1.18.6.1). Catalysed by nitrogenase molybdenum-iron protein alpha chain: nifD; nitrogenase iron protein NifH: nifH1; nitrogenase molybdenum-iron protein beta chain: nifK1.
Thiosulfate <=> Sulfite. Thiosulfate + Cyanide ion <=> Sulfite + Thiocyanate (R01931, EC 2.8.1.1). Catalysed by thiosulfate/3-mercaptopyruvate sulfurtransferase: MTBMA_c10030.
D-Glucose 1-phosphate <=> UDP-glucose. UTP + D-Glucose 1-phosphate <=> Diphosphate + UDP-glucose (R00289, EC 2.7.7.9). Catalysed by UTP--glucose-1-phosphate uridylyltransferase: galU (MTBMA_c10160).
O-Phospho-L-serine <=> L-Serine. O-Phospho-L-serine + H2O <=> L-Serine + Orthophosphate (R00582, EC 3.1.3.3). Catalysed by phosphoserine phosphatase: MTBMA_c02110.
D-Fructose 1-phosphate <=> Glycerone phosphate. D-Fructose 1-phosphate <=> Glycerone phosphate + D-Glyceraldehyde (R02568, EC 4.1.2.13). Catalysed by fructose 1,6-bisphosphate aldolase/phosphatase: MTBMA_c02650; fructose-bisphosphate aldolase / 2-amino-3,7-dideoxy-D-threo-hept-6-ulosonate synthase: fbaB.
D-Glucose 1-phosphate <=> alpha-D-Glucose 6-phosphate (R00959, EC 5.4.2.2). Catalysed by phosphomannomutase / phosphoglucomutase: MTBMA_c01700.
O-Phospho-L-homoserine <=> L-Threonine. O-Phospho-L-homoserine + H2O <=> L-Threonine + Orthophosphate (R01466, EC 4.2.3.1). Catalysed by threonine synthase: thrC (MTBMA_c07030).
L-Homoserine <=> L-Aspartate 4-semialdehyde. L-Homoserine + NAD+ <=> L-Aspartate 4-semialdehyde + NADH + H+ (R01773, EC 1.1.1.3). Catalysed by homoserine dehydrogenase: thrA (MTBMA_c08120), hom (MTBMA_c16200).
L-Homoserine <=> L-Aspartate 4-semialdehyde. L-Homoserine + NADP+ <=> L-Aspartate 4-semialdehyde + NADPH + H+ (R01775, EC 1.1.1.3). Catalysed by homoserine dehydrogenase: thrA, hom.
L-Homoserine <=> O-Succinyl-L-homoserine. Succinyl-CoA + L-Homoserine <=> CoA + O-Succinyl-L-homoserine (R01777, EC 2.3.1.46). Catalysed by homoserine O-acetyltransferase/O-succinyltransferase: MTBMA_c03910.
(S)-Lactaldehyde <=> (S)-Lactate. (S)-Lactaldehyde + NAD+ + H2O <=> (S)-Lactate + NADH + H+ (R01446, EC 1.2.1.22). Catalysed by lactaldehyde dehydrogenase: MTBMA_c13630.
LL-2,6-Diaminoheptanedioate <=> meso-2,6-Diaminoheptanedioate (R02735, EC 5.1.1.7). Catalysed by diaminopimelate epimerase: dapF (MTBMA_c17160).
meso-2,6-Diaminoheptanedioate <=> L-Lysine. meso-2,6-Diaminoheptanedioate <=> L-Lysine + CO2 (R00451, EC 4.1.1.20). Catalysed by diaminopimelate decarboxylase: lysA (MTBMA_c17170).
L-Fuculose 1-phosphate <=> (S)-Lactaldehyde + Glycerone phosphate. L-Fuculose 1-phosphate <=> Glycerone phosphate + (S)-Lactaldehyde (R02262, EC 4.1.2.17). Catalysed by L-fuculose-phosphate aldolase: MTBMA_c17930.
2-Carboxy-2,5-dihydro-5-oxofuran-2-acetate <=> 2-Oxo-2,3-dihydrofuran-5-acetate. 2-Carboxy-2,5-dihydro-5-oxofuran-2-acetate <=> 2-Oxo-2,3-dihydrofuran-5-acetate + CO2 (R03470, EC 4.1.1.44). Catalysed by 4-carboxymuconolactone decarboxylase: pcaC (MTBMA_c06830).
2,3,4,5-Tetrahydrodipicolinate <=> (2S,4S)-4-Hydroxy-2,3,4,5-tetrahydrodipicolinate. 2,3,4,5-Tetrahydrodipicolinate + NAD+ + H2O <=> (2S,4S)-4-Hydroxy-2,3,4,5-tetrahydrodipicolinate + NADH + H+ (R04198, EC 1.17.1.8). Catalysed by 4-hydroxy-tetrahydrodipicolinate reductase: dapB (MTBMA_c11960).
2,3,4,5-Tetrahydrodipicolinate <=> (2S,4S)-4-Hydroxy-2,3,4,5-tetrahydrodipicolinate. 2,3,4,5-Tetrahydrodipicolinate + NADP+ + H2O <=> (2S,4S)-4-Hydroxy-2,3,4,5-tetrahydrodipicolinate + NADPH + H+ (R04199, EC 1.17.1.8). Catalysed by 4-hydroxy-tetrahydrodipicolinate reductase: dapB.
N-Succinyl-LL-2,6-diaminoheptanedioate <=> N-Succinyl-2-L-amino-6-oxoheptanedioate. N-Succinyl-LL-2,6-diaminoheptanedioate + 2-Oxoglutarate <=> N-Succinyl-2-L-amino-6-oxoheptanedioate + L-Glutamate (R04475, EC 2.6.1.17). Catalysed by acetylornithine/N-succinyldiaminopimelate aminotransferase: argD (MTBMA_c17190).
2,4-Diamino-6-nitrotoluene <=> 2,4-Diamino-6-hydroxylaminotoluene (R08034, EC 1.2.7.1). Catalysed by pyruvate ferredoxin oxidoreductase alpha subunit: porA1; pyruvate ferredoxin oxidoreductase beta subunit: porB1; pyruvate ferredoxin oxidoreductase delta subunit: porD; pyruvate ferredoxin oxidoreductase gamma subunit: porC; anaerobic carbon-monoxide dehydrogenase iron sulfur subunit: MTBMA_c03110, MTBMA_c03120.

Other genes on the map
MTBMA_c06010: methyl-coenzyme M reductase component A2-like protein [K00400]
atwA (MTBMA_c13970): methyl-coenzyme M reductase, component A2 [K00400]
mcrE (MTBMA_c15500): methyl-coenzyme M reductase I, subunit epsilon [K03421]
mrtD (MTBMA_c15140): methyl-coenzyme M reductase II, subunit delta [K03422]
mcrD (MTBMA_c15510): methyl-coenzyme M reductase I, subunit delta [K03422]

The pathway described above: Microbial metabolism in diverse environments - Methanothermobacter marburgensis
KEGG pathway mmg01120

Modules complete in this genome
Coenzyme M biosynthesis (M00358)
Methanogenesis, acetate => methane (M00357)
F420 biosynthesis, archaea (M00378)
Incomplete reductive citrate cycle, acetyl-CoA => oxoglutarate (M00620)
Acetyl-CoA pathway, CO2 => acetyl-CoA (M00422)
2-Oxocarboxylic acid chain extension, 2-oxoglutarate => 2-oxoadipate => 2-oxopimelate => 2-oxosuberate (M00608)
Methanogenesis, CO2 => methane (M00567)
Pentose phosphate pathway, archaea, fructose-6P => ribose-5P (M00580)
CAM (Crassulacean acid metabolism), dark (M00168)
Nitrogen fixation, nitrogen => ammonia (M00175)

Related pathways
Glycolysis / Gluconeogenesis; Citrate cycle (TCA cycle); Pentose phosphate pathway; Fructose and mannose metabolism; Purine metabolism; Glycine, serine and threonine metabolism; Lysine biosynthesis; Lysine degradation; Tyrosine metabolism; Phenylalanine metabolism; Benzoate degradation; Inositol phosphate metabolism; Pyruvate metabolism; Glyoxylate and dicarboxylate metabolism; Nitrotoluene degradation; Methane metabolism; Carbon fixation pathways in prokaryotes; Vitamin B6 metabolism; Nicotinate and nicotinamide metabolism; Nitrogen metabolism; Sulfur metabolism
